AGORA2 Staphylococcus aureus subsp aureus 21345: Valine, leucine, and isoleucine metabolism
Organism: Staphylococcus aureus subsp aureus 21345
34 reactions and 26 genes.

- 2-methylbutanoyl-CoA(4-) + dihydrolipoamide <-> S-(2-Methylbutanoyl)-dihydrolipoamide + CoA in the cytosol. (S)-2-methylbutanoyl-CoA:enzyme N6-(dihydrolipoyl)lysine S-(2-methylbutanoyl)transferase (EC 2.3.1.168), encoded by SA21345_RS17055. MetaNetX MNXR80058.
- dihydrolipoamide + Isovaleryl-CoA <-> S-(2-Methylbutanoyl)-dihydrolipoamide + CoA in the cytosol. 3-methylbutanoyl-CoA:enzyme N6-(dihydrolipoyl)lysine (EC 2.3.1.168), encoded by SA21345_RS17055. MetaNetX MNXR80105.
- 2-Methyl-1-hydroxybutyl-TPP + lipoamide <-> S-(2-Methylbutanoyl)-dihydrolipoamide + Thiamine diphosphate in the cytosol. LPAMMBT2 (EC 1.2.4.4), encoded by SA21345_RS17065 and SA21345_RS17060. MetaNetX MNXR80309.
- 3-methyl-2-oxobutanoate + H+ + Thiamine diphosphate -> 2-Methyl-1-hydroxypropyl-TPP + CO2 in the cytosol. Branched-chain alpha-keto acid dehydrogenase, E1 component, beta subunit (EC 1.2.4.4), encoded by SA21345_RS17060 and SA21345_RS17065. MetaNetX MNXR75110.
- 2-Methyl-1-hydroxypropyl-TPP + lipoamide <-> S-(2-Methylpropanoyl)-dihydrolipoamide + Thiamine diphosphate in the cytosol. LPAMMPT (EC 1.2.4.4), encoded by SA21345_RS17065 and SA21345_RS17060. MetaNetX MNXR80306.
- dihydrolipoamide + isobutyryl-CoA(4-) <-> S-(2-Methylpropanoyl)-dihydrolipoamide + CoA in the cytosol. 2-methylpropanoyl-coa[c]:enzyme N6-(dihydrolipoyl)lysine (EC 2.3.1.168), encoded by SA21345_RS17055. MetaNetX MNXR79575.
- 3-methyl-2-oxopentanoate + H+ + Thiamine diphosphate -> 2-Methyl-1-hydroxybutyl-TPP + CO2 in the cytosol. 3 methyl 2 oxopentanoate decarboxylase (EC 1.2.4.4), encoded by SA21345_RS17060 and SA21345_RS17065. MetaNetX MNXR80308.
- 4-methyl-2-oxopentanoate + H+ + Thiamine diphosphate -> 3-Methyl-1-hydroxybutyl-TPP + CO2 in the cytosol. 4-methyl-2-oxopentanoate decarboxylase (EC 1.2.4.4), encoded by SA21345_RS17065 and SA21345_RS17060. MetaNetX MNXR75112.
- 3-Methyl-1-hydroxybutyl-TPP + lipoamide <-> S-(3-Methylbutanoyl)-dihydrolipoamide + Thiamine diphosphate in the cytosol. LPAMMBT (EC 1.2.4.4), encoded by SA21345_RS17065 and SA21345_RS17060. MetaNetX MNXR80307.
- 2-Oxobutanoate + Hydroxy ethyl Thiamin diphosphate <-> (S)-2-Aceto-2-hydroxybutanoate + Thiamine diphosphate in the cytosol. (S)-2-Aceto-2-hydroxybutanoate pyruvate-lyase (carboxylating) (EC 2.2.1.6), encoded by 904774.3.1726_6.peg or 904774.3.1727_7.peg. MetaNetX MNXR79679.
- (S)-2-Aceto-2-hydroxybutanoate <-> (R)-3-Hydroxy-3-methyl-2-oxopentanoate in the cytosol. (S)-2-Aceto-2-hydroxybutanoate isomerase (EC 1.1.1.86, 5.4.99.3), encoded by SA21345_RS12865. MetaNetX MNXR76597.
- (R)-2,3-Dihydroxy-3-methylpentanoate + NADP+ <-> (R)-3-Hydroxy-3-methyl-2-oxopentanoate + H+ + NADPH in the cytosol. (R)-2,3-Dihydroxy-3-methylpentanoate:NADP+ oxidoreductase (EC 1.1.1.86), encoded by SA21345_RS12865. MetaNetX MNXR83171.
- (S)-2-Aceto-2-hydroxybutanoate + H+ + NADPH <-> (R)-2,3-Dihydroxy-3-methylpentanoate + NADP+ in the cytosol. ketol-acid reductoisomerase (2-Acetolactate) (EC 1.1.1.86), encoded by 904774.3.1728.peg.
- (R)-2,3-Dihydroxy-3-methylpentanoate -> 3-methyl-2-oxopentanoate + H2O in the cytosol. Dihydroxy-acid dehydratase (2,3-dihydroxy-3-methylpentanoate) (EC 4.2.1.9), encoded by 904774.3.1725.peg. MetaNetX MNXR79704.
- 2-Oxoglutarate + L-isoleucine <-> 3-methyl-2-oxopentanoate + L-glutamate in the cytosol. Isoleucine Transaminase (EC 2.6.1.42), encoded by 904774.3.872_18.peg. Rhea 24804; KEGG R02199; MetaNetX MNXR96228.
- 2-Oxoglutarate + L-leucine <-> 4-methyl-2-oxopentanoate + L-glutamate in the cytosol. Leucine Transaminase (EC 2.6.1.42, 2.6.1.6, 2.6.1.67), encoded by 904774.3.872_18.peg. Rhea 18324; KEGG R01090; MetaNetX MNXR96229.
- 2-Oxoglutarate + L-valine <-> 3-methyl-2-oxobutanoate + L-glutamate in the cytosol. Valine Transaminase (EC 2.6.1.42, 2.6.1.6), encoded by 904774.3.872_18.peg. KEGG R01214; MetaNetX MNXR96230.
- 3-Carboxy-3-hydroxy-4-methylpentanoate + CoA + H+ <-> 3-methyl-2-oxobutanoate + Acetyl-CoA + H2O in the cytosol. 3-methyl-2-oxobutanoate synthase (EC 2.3.3.13, 4.1.3.12), encoded by 904774.3.1729.peg. MetaNetX MNXR3135.
- H+ + Pyruvate + Thiamine diphosphate -> CO2 + Hydroxy ethyl Thiamin diphosphate in the cytosol. pyruvatethiamin diphosphate acetaldehydetransferase (EC 2.2.1.6), encoded by SA21345_RS14265 or (SA21345_RS12860 and SA21345_RS12855) or SA21345_RS09925 or (SA21345_RS13670 and SA21345_RS13675). MetaNetX MNXR73600.
- (S)-2-Acetolactate + Thiamine diphosphate <-> Hydroxy ethyl Thiamin diphosphate + Pyruvate in the cytosol. 2-Acetolactate pyruvate-lyase (carboxylating) (EC 2.2.1.6), encoded by 904774.3.1726_6.peg or 904774.3.1727_7.peg. MetaNetX MNXR70454.
- S-Acetyldihydrolipoamide + Thiamine diphosphate -> Hydroxy ethyl Thiamin diphosphate + lipoamide in the cytosol. Lipoamide synthase (EC 1.2.4.1), encoded by SA21345_RS13670 and SA21345_RS13675. MetaNetX MNXR79609.
- 2 2-methylbutanoyl-CoA(4-) + O2 -> 2 2-methylcrotonoyl-CoA(4-) + 2 H2O in the cytosol. (S)-2-methylbutanoyl-CoA:oxygen 2,3-oxidoreductase (EC 1.3.8.1), encoded by SA21345_RS14205 or SA21345_RS07230. MetaNetX MNXR79601.
- 2 isobutyryl-CoA(4-) + O2 -> 2 2-Methylprop-2-enoyl-CoA + 2 H2O in the cytosol. acyl-CoA dehydrogenase (Isobutiryl-CoA) (EC 1.3.8.1), encoded by SA21345_RS07230 or SA21345_RS14205. MetaNetX MNXR428.
- (R)-2,3-Dihydroxy-3-methylbutanoate -> 3-methyl-2-oxobutanoate + H2O in the cytosol. dihydroxy-acid dehydratase (2,3-dihydroxy-3-methylbutanoate) (EC 4.2.1.9), encoded by 904774.3.1725.peg. MetaNetX MNXR68691.
- 3-hydroxy-2-methylpropanoate + NAD+ -> 2-methyl-3-oxopropanoate + H+ + NADH in the cytosol. 3 hydroxyisobutyrate dehydrogenase (EC 1.1.1.31), encoded by SA21345_RS11780 or SA21345_RS14435. MetaNetX MNXR2960.
- D-erythro-3-Methylmalate + NAD+ -> 2-Oxobutanoate + CO2 + NADH in the cytosol. (2R,3S)-3-methylmalate:NAD+ oxidoreductase, encoded by 904774.3.1730.peg.
- 3-Carboxy-2-hydroxy-4-methylpentanoate + NAD+ <-> 3-Carboxy-4-methyl-2-oxopentanoate + H+ + NADH in the cytosol. 3-isopropylmalate dehydrogenase (EC 1.1.1.85), encoded by 904774.3.1730.peg. MetaNetX MNXR3132.
- 3-Carboxy-4-methyl-2-oxopentanoate + H+ -> 4-methyl-2-oxopentanoate + CO2 in the cytosol. 2-Oxo-4-methyl-3-carboxypentanoate decarboxylation (EC 1.1.1.85), no gene assigned. MetaNetX MNXR3962.
- 3-Carboxy-2-hydroxy-4-methylpentanoate <-> 2-Isopropylmaleate + H2O in the cytosol. 3-isopropylmalate dehydratase (EC 4.2.1.33), encoded by 904774.3.1731_15.peg or 904774.3.1732_16.peg. MetaNetX MNXR3134.
- 2-Isopropylmaleate + H2O <-> 3-Carboxy-3-hydroxy-4-methylpentanoate in the cytosol. 2-isopropylmalate hydratase (EC 4.2.1.33), encoded by 904774.3.1731_15.peg or 904774.3.1732_16.peg. MetaNetX MNXR3133.
- (R)-2,3-Dihydroxy-3-methylbutanoate + NADP+ <-> (S)-2-Acetolactate + H+ + NADPH in the cytosol. ketol-acid reductoisomerase (2,3-dihydroxy-3-methylbutanoate) (EC 1.1.1.86), encoded by 904774.3.1728.peg. MetaNetX MNXR69294.
- (S)-2-Acetolactate <-> 2-Oxo-3-hydroxyisovalerate in the cytosol. (S)-2-Acetolactate isomerase (EC 5.4.99.3, 1.1.1.86), encoded by 904774.3.1728.peg. MetaNetX MNXR74397.
- (R)-2,3-Dihydroxy-3-methylbutanoate + NADP+ <-> 2-Oxo-3-hydroxyisovalerate + H+ + NADPH in the cytosol. ketol-acid reductoisomerase (2,3-dihydroxy-3-methylbutanoate) (EC 1.1.1.86), encoded by 904774.3.1728.peg. MetaNetX MNXR74267.
- 2-methylacetoacetyl-CoA(4-) + CoA -> Acetyl-CoA + Propanoyl-CoA in the cytosol. 2-Methylacetyl-CoA thiolase (EC 2.3.1.16), encoded by SA21345_RS14430 or SA21345_RS14790 or SA21345_RS12400. MetaNetX MNXR342.

Genes: SA21345_RS12865, SA21345_RS17055, SA21345_RS17060, SA21345_RS17065, 904774.3.1729.peg, 904774.3.1726_6.peg, 904774.3.1727_7.peg, SA21345_RS14265, SA21345_RS12860, SA21345_RS12855, SA21345_RS09925, SA21345_RS13670, SA21345_RS13675, SA21345_RS14205, SA21345_RS07230, 904774.3.1728.peg, 904774.3.1725.peg, SA21345_RS11780, SA21345_RS14435, 904774.3.872_18.peg, 904774.3.1730.peg, 904774.3.1731_15.peg, 904774.3.1732_16.peg, SA21345_RS14430, SA21345_RS14790, SA21345_RS12400